Pantothenate and CoA biosynthesis - Burkholderia humptydooensis 2002721687
KEGG pathway bul00770
Organism: Burkholderia humptydooensis 2002721687 (Prokaryotes > Bacteria > Betaproteobacteria > Burkholderia)
The steps and any description are KEGG's general ones. This genome's genes are matched to them by orthology.
Class: Metabolism > Metabolism of cofactors and vitamins

[Pantothenate biosynthesis, valine/L-aspartate => pantothenate (module M00119, complete in this genome)]
1. L-Valine <=> 3-Methyl-2-oxobutanoic acid. L-Valine + 2-Oxoglutarate <=> 3-Methyl-2-oxobutanoic acid + L-Glutamate (R01214, EC 2.6.1.42). Catalysed by branched-chain amino acid aminotransferase: ilvE (BW21_3169), ilvE (BW21_4719).
2. 3-Methyl-2-oxobutanoic acid => 2-Dehydropantoate. 5,10-Methylenetetrahydrofolate + 3-Methyl-2-oxobutanoic acid + H2O <=> Tetrahydrofolate + 2-Dehydropantoate (R01226, EC 2.1.2.11). Catalysed by 3-methyl-2-oxobutanoate hydroxymethyltransferase: panB (BW21_878).
3. 2-Dehydropantoate <=> (R)-Pantoate. (R)-Pantoate + NADP+ <=> 2-Dehydropantoate + NADPH + H+ (R02472, EC 1.1.1.169). Catalysed by 2-dehydropantoate 2-reductase: BW21_1696, BW21_3076.
4. New starting compound: L-Aspartate => beta-Alanine. L-Aspartate <=> beta-Alanine + CO2 (R00489, EC 4.1.1.11). Catalysed by aspartate 1-decarboxylase: panD (BW21_2975).
5. (R)-Pantoate + beta-Alanine => Pantothenate. ATP + (R)-Pantoate + beta-Alanine <=> AMP + Diphosphate + Pantothenate (R02473, EC 6.3.2.1). Catalysed by pantoate--beta-alanine ligase: panC (BW21_2974).

[Coenzyme A biosynthesis, pantothenate => CoA (module M00120, complete in this genome)]
1. Pantothenate => D-4'-Phosphopantothenate. ATP + Pantothenate <=> ADP + D-4'-Phosphopantothenate (R03018, EC 2.7.1.33). Catalysed by type III pantothenate kinase: coaX (BW21_3487).
2. D-4'-Phosphopantothenate => (R)-4'-Phosphopantothenoyl-L-cysteine. CTP + D-4'-Phosphopantothenate + L-Cysteine <=> CMP + Diphosphate + (R)-4'-Phosphopantothenoyl-L-cysteine (R04231, EC 6.3.2.5). Catalysed by phosphopantothenoylcysteine decarboxylase / phosphopantothenate---cysteine ligase: coaBC (BW21_3054).
3. (R)-4'-Phosphopantothenoyl-L-cysteine => Pantetheine 4'-phosphate. (R)-4'-Phosphopantothenoyl-L-cysteine <=> Pantetheine 4'-phosphate + CO2 (R03269, EC 4.1.1.36). Catalysed by phosphopantothenoylcysteine decarboxylase / phosphopantothenate---cysteine ligase: coaBC.
4. Pantetheine 4'-phosphate <=> Dephospho-CoA. ATP + Pantetheine 4'-phosphate <=> Diphosphate + Dephospho-CoA (R03035, EC 2.7.7.3). Catalysed by pantetheine-phosphate adenylyltransferase: coaD (BW21_3381).
5. Dephospho-CoA => CoA. ATP + Dephospho-CoA <=> ADP + CoA (R00130, EC 2.7.1.24). Catalysed by dephospho-CoA kinase: coaE (BW21_664).

[Further reactions]
* 3-Aminopropanal => beta-Alanine. 3-Aminopropanal + NAD+ + H2O <=> beta-Alanine + NADH + H+ (R00904, EC 1.2.1.3). Catalysed by aldehyde dehydrogenase (NAD+): BW21_1874, BW21_2950.
* CoA + Apo-[acyl-carrier protein] => Acyl-carrier protein + Adenosine 3',5'-bisphosphate. CoA + Apo-[acyl-carrier protein] <=> Adenosine 3',5'-bisphosphate + Acyl-carrier protein (R01625, EC 2.7.8.7, 2.7.8.-). Catalysed by holo-[acyl-carrier protein] synthase: acpS (BW21_1352); 4'-phosphopantetheinyl transferase: BW21_1437, BW21_4376.
* Pyruvate => (S)-2-Acetolactate. (S)-2-Acetolactate + CO2 <=> 2 Pyruvate (R00226, EC 2.2.1.6). Catalysed by acetolactate synthase I/II/III large subunit: BW21_271, ilvB (BW21_2780), BW21_4648, BW21_5408; acetolactate synthase I/III small subunit: ilvN (BW21_2779).
* (S)-2-Acetolactate => (R)-2,3-Dihydroxy-3-methylbutanoate. (R)-2,3-Dihydroxy-3-methylbutanoate + NADP+ <=> (S)-2-Acetolactate + NADPH + H+ (R04439, EC 1.1.1.86). Catalysed by ketol-acid reductoisomerase: ilvC (BW21_2778).
* (R)-2,3-Dihydroxy-3-methylbutanoate => 3-Methyl-2-oxobutanoic acid. (R)-2,3-Dihydroxy-3-methylbutanoate <=> 3-Methyl-2-oxobutanoic acid + H2O (R04441, EC 4.2.1.9). Catalysed by dihydroxy-acid dehydratase: ilvD (BW21_2995).
* 5,6-Dihydrouracil => 3-Ureidopropionate. 5,6-Dihydrouracil + H2O <=> 3-Ureidopropionate (R02269, EC 3.5.2.2). Catalysed by dihydropyrimidinase: hydA (BW21_6332).
* 3-Ureidopropionate => beta-Alanine. 3-Ureidopropionate + H2O <=> beta-Alanine + CO2 + Ammonia (R00905, EC 3.5.1.6). Catalysed by beta-ureidopropionase / N-carbamoyl-L-amino-acid hydrolase: BW21_2884, BW21_4351, BW21_4535.
* Pantetheine => Pantetheine 4'-phosphate. ATP + Pantetheine <=> ADP + Pantetheine 4'-phosphate (R02971, EC 2.7.1.33). Catalysed by type III pantothenate kinase: coaX.
* N-((R)-Pantothenoyl)-L-cysteine => (R)-4'-Phosphopantothenoyl-L-cysteine. ATP + N-((R)-Pantothenoyl)-L-cysteine <=> ADP + (R)-4'-Phosphopantothenoyl-L-cysteine (R04391, EC 2.7.1.33). Catalysed by type III pantothenate kinase: coaX.

[Modules complete in this genome]
* Valine/isoleucine biosynthesis, pyruvate => valine / 2-oxobutanoate => isoleucine (M00019)
* Pantothenate biosynthesis, valine/L-aspartate => pantothenate (M00119)
* Coenzyme A biosynthesis, pantothenate => CoA (M00120)
